Transport, Inner Membrane in Desulfarculus baarsii DSM 2075
Subsystem of KBase model GCF_000143965.1, a genome-scale metabolic model of Desulfarculus baarsii DSM 2075. It holds 18 reactions and 31 genes.
The model file names no subsystems; reactions are grouped by the subsystem or pathway that their identifiers have in BiGG, VMH, KEGG or MetaCyc, so a group may be only a fragment of its pathway.

1. Cob(1)alamin transport via ABC system (rxn10147_c0), EC 3.6.3.33
   H2O [cytosol] + ATP [cytosol] + Cbl [extracellular space] => ADP [cytosol] + Phosphate [cytosol] + H+ [cytosol] + Cbl [cytosol]
   Genes: DEBA_RS12185 and DEBA_RS12180 and DEBA_RS12350 and DEBA_RS00920 and DEBA_RS12355

2. D-glucosamine transport via PEP:Pyr PTS (rxn05569_c0)
   Phosphoenolpyruvate [cytosol] + GLUM [extracellular space] <=> Pyruvate [cytosol] + D-Glucosamine phosphate [cytosol]
   Genes: DEBA_RS15790

3. D-fructose transport via PEP:Pyr PTS (rxn05560_c0)
   Phosphoenolpyruvate [cytosol] + D-Fructose [extracellular space] <=> Pyruvate [cytosol] + D-fructose-1-phosphate [cytosol]
   Genes: DEBA_RS15790

4. mannitol transport via PEP:Pyr PTS (rxn05617_c0)
   Phosphoenolpyruvate [cytosol] + D-Mannitol [extracellular space] <=> Pyruvate [cytosol] + D-mannitol-1-phosphate [cytosol]
   Genes: DEBA_RS15790

5. maltose transport via PEP:Pyr PTS (rxn05607_c0)
   Phosphoenolpyruvate [cytosol] + Maltose [extracellular space] <=> Pyruvate [cytosol] + maltose-6-phosphate [cytosol]
   Genes: DEBA_RS15790

6. sucrose transport via PEP:Pyr PTS (rxn05655_c0)
   Phosphoenolpyruvate [cytosol] + Sucrose [extracellular space] <=> Pyruvate [cytosol] + 6-Phosphosucrose [cytosol]
   Genes: DEBA_RS15790

7. Galactitol transport via PEP:Pyr PTS (rxn05567_c0)
   Phosphoenolpyruvate [cytosol] + Dulcose [extracellular space] <=> Pyruvate [cytosol] + Galactitol 1-phosphate [cytosol]
   Genes: DEBA_RS15790

8. N-Acetyl-D-glucosamine transport via PEP:Pyr PTS (rxn05485_c0)
   Phosphoenolpyruvate [cytosol] + N-Acetyl-D-glucosamine [extracellular space] <=> Pyruvate [cytosol] + N-Acetyl-D-glucosamine 6-phosphate [cytosol]
   Genes: DEBA_RS15790

9. arbutin transport via PEP:Pyr PTS (rxn05501_c0)
   Phosphoenolpyruvate [cytosol] + Ursin [extracellular space] <=> Pyruvate [cytosol] + Arbutin-6P [cytosol]
   Genes: DEBA_RS15790

10. D-sorbitol transport via PEP:Pyr PTS (rxn10184_c0)
   Phosphoenolpyruvate [cytosol] + Sorbitol [extracellular space] <=> Pyruvate [cytosol] + Sorbitol 6-phosphate [cytosol]
   Genes: DEBA_RS15790

11. D-mannose transport via PEP:Pyr PTS (rxn05610_c0)
   Phosphoenolpyruvate [cytosol] + D-Mannose [extracellular space] <=> Pyruvate [cytosol] + D-mannose-6-phosphate [cytosol]
   Genes: DEBA_RS09810 and DEBA_RS15790

12. D-glucose transport via PEP:Pyr PTS (rxn05226_c0)
   D-Glucose [extracellular space] + Phosphoenolpyruvate [cytosol] <=> Pyruvate [cytosol] + D-glucose-6-phosphate [cytosol]
   Genes: DEBA_RS15790

13. trehalose transport via PEP:Pyr PTS (rxn02005_c0)
   Phosphoenolpyruvate [cytosol] + TRHL [extracellular space] <=> Pyruvate [cytosol] + Trehalose 6-phosphate [cytosol]
   Genes: DEBA_RS15790

14. nonpolar-amino-acid-transporting ATPase (rxn05161_c0), EC 3.6.3.22
   H2O [cytosol] + ATP [cytosol] + L-Leucine [extracellular space] => ADP [cytosol] + Phosphate [cytosol] + H+ [cytosol] + L-Leucine [cytosol]
   Genes: (DEBA_RS10260 and DEBA_RS08550 and DEBA_RS15700 and DEBA_RS05065 and DEBA_RS06520) or (DEBA_RS15720 and DEBA_RS11820 and DEBA_RS06500) or (DEBA_RS15710 and DEBA_RS10270 and DEBA_RS06510 and DEBA_RS08565 and DEBA_RS05055) or (DEBA_RS06515 and DEBA_RS08555 and DEBA_RS10265 and DEBA_RS05040 and DEBA_RS15705) or (DEBA_RS05050 and DEBA_RS15715 and DEBA_RS06505 and DEBA_RS10275 and DEBA_RS08560)

15. formate transport in via proton symport (rxn05559_c0)
   Formate [extracellular space] + H+ [extracellular space] <=> Formate [cytosol] + H+ [cytosol]
   Genes: DEBA_RS00040

16. nonpolar-amino-acid-transporting ATPase (rxn05179_c0), EC 3.6.3.22
   H2O [cytosol] + ATP [cytosol] + L-Isoleucine [extracellular space] => ADP [cytosol] + Phosphate [cytosol] + H+ [cytosol] + L-Isoleucine [cytosol]
   Genes: (DEBA_RS10260 and DEBA_RS08550 and DEBA_RS15700 and DEBA_RS05065 and DEBA_RS06520) or (DEBA_RS15720 and DEBA_RS11820 and DEBA_RS06500) or (DEBA_RS15710 and DEBA_RS10270 and DEBA_RS06510 and DEBA_RS08565 and DEBA_RS05055) or (DEBA_RS06515 and DEBA_RS08555 and DEBA_RS10265 and DEBA_RS05040 and DEBA_RS15705) or (DEBA_RS08560 and DEBA_RS05050 and DEBA_RS06505 and DEBA_RS10275 and DEBA_RS15715)

17. nonpolar-amino-acid-transporting ATPase (rxn05168_c0), EC 3.6.3.22
   H2O [cytosol] + ATP [cytosol] + L-Valine [extracellular space] => ADP [cytosol] + Phosphate [cytosol] + H+ [cytosol] + L-Valine [cytosol]
   Genes: (DEBA_RS10260 and DEBA_RS08550 and DEBA_RS15700 and DEBA_RS05065 and DEBA_RS06520) or (DEBA_RS15720 and DEBA_RS11820 and DEBA_RS06500) or (DEBA_RS15710 and DEBA_RS10270 and DEBA_RS06510 and DEBA_RS08565 and DEBA_RS05055) or (DEBA_RS06515 and DEBA_RS08555 and DEBA_RS10265 and DEBA_RS05040 and DEBA_RS15705) or (DEBA_RS05050 and DEBA_RS15715 and DEBA_RS06505 and DEBA_RS10275 and DEBA_RS08560)

18. manganese transport in via proton symport (rxn05618_c0), EC 2.A.55.-.-
   Mn2+ [extracellular space] + H+ [extracellular space] => Mn2+ [cytosol] + H+ [cytosol]